AGORA2 Escherichia coli MS 115 1: Glyoxylate and dicarboxylate metabolism
Organism: Escherichia coli MS 115 1
21 reactions and 43 genes.

1. 2-Hydroxy-3-oxoadipate glyoxylate-lyase (carboxylating) (2H3OGL)
   2-Hydroxy-3-oxoadipate + CO2 ⇌ 2-Oxoglutarate + glyoxylate + H+  (cytosol)
   Genes: HMPREF9540_RS12125

2. glyoxalate carboligase (GLXCL), EC 4.1.1.47
   2 glyoxylate + H+ → 2-Hydroxy-3-oxopropanoate + CO2  (cytosol)
   Genes: HMPREF9540_RS06730 or WP_001096873.1

3. hydroxypyruvate isomerase (HPYRI), EC 5.3.1.22
   3-hydroxypyruvate ⇌ 2-Hydroxy-3-oxopropanoate  (cytosol)
   Genes: HMPREF9540_RS09515 or HMPREF9540_RS09785 or WP_000943556.1

4. tartronate semialdehyde reductase irreversible (TRSAR)
   2-Hydroxy-3-oxopropanoate + H+ + NADH → D-glycerate + NAD+  (cytosol)
   Genes: (HMPREF9540_RS19900 or WP_000765840.1 or HMPREF9540_RS09780 or WP_001303675.1) or (WP_001303675.1 or HMPREF9540_RS09780 or WP_000765840.1 or HMPREF9540_RS19900)

5. Glycerate Kinase (GLYCK2), EC 2.7.1.165, 2.7.1.31
   ATP + D-glycerate → D-Glycerate 2-phosphate + ADP + H+  (cytosol)
   Genes: HMPREF9540_RS14540 or WP_000789751.1 or HMPREF9540_RS00730

6. tartronate semialdehyde reductase, NADP (TRSARry), EC 1.1.1.60
   2-Hydroxy-3-oxopropanoate + H+ + NADPH ⇌ D-glycerate + NADP+  (cytosol)
   Genes: (WP_000765840.1 or HMPREF9540_RS09780 or WP_001303675.1 or HMPREF9540_RS19900) or (HMPREF9540_RS19900 or HMPREF9540_RS09780 or WP_000765840.1 or WP_001303675.1)

7. Glyoxylate Oxidase (GLXO1)
   glyoxylate + H2O + NAD+ → 2 H+ + NADH + oxalate(2-)  (cytosol)
   Genes: WP_000183978.1 or WP_001065570.1 or WP_000115945.1 or WP_000153502.1 or WP_001075690.1

8. Glyoxylate synthase, reversible (GLXS), EC 2.3.3.9
   CoA + H+ + L-malate ⇌ Acetyl-CoA + glyoxylate + H2O  (cytosol)
   Genes: 749537.3.554_44.peg or 749537.3.747_45.peg

9. Formate Dehydrogenase (FDH), EC 1.2.1.2
   Formate + NAD+ → CO2 + NADH  (cytosol)
   Genes: HMPREF9540_RS18695 or (HMPREF9540_RS18710 or HMPREF9540_RS18705) or HMPREF9540_RS18700 or HMPREF9540_RS14690 or (HMPREF9540_RS10070 or HMPREF9540_RS10075) or HMPREF9540_RS10085 or HMPREF9540_RS10080 or HMPREF9540_RS10065

10. Formamide hydro-lyase (FORAHL)
   Formamide ⇌ hydrogen cyanide + H2O  (cytosol)
   Genes: HMPREF9540_RS13075

11. Glycolaldehyde dehydrogenase (GCALDDr), EC 1.2.1.21
   glycolaldehyde + H2O + NAD+ ⇌ glycolate + 2 H+ + NADH  (cytosol)
   Genes: HMPREF9540_RS21625

12. Glycolate oxidase (GLYCTO1), EC 1.1.3.15
   glycolate + O2 → glyoxylate + Hydrogen peroxide  (cytosol)
   Genes: HMPREF9540_RS18850 and unknown gene

13. Glycolate oxidase (GLYCTO2), EC 1.1.3.15
   glycolate + Ubiquinone-8 → glyoxylate + Ubiquinol-8  (cytosol)
   Genes: HMPREF9540_RS18845 and HMPREF9540_RS0122490 and HMPREF9540_RS18850

14. Glycolate oxidase (GLYCTO3), EC 1.1.3.15
   glycolate + Menaquinone 8 → glyoxylate + Menaquinol 8  (cytosol)
   Genes: HMPREF9540_RS18850 and HMPREF9540_RS0122490 and HMPREF9540_RS18845

15. Glycolate oxidase (GLYCTO4), EC 1.1.3.15
   2-Demethylmenaquinone 8 + glycolate → 2-Demethylmenaquinol 8 + glyoxylate  (cytosol)
   Genes: HMPREF9540_RS18845 and HMPREF9540_RS18850 and HMPREF9540_RS0122490

16. lacaldehyde reductase (S-propane-1,2-diol forming) (LCARS), EC 1.1.1.77
   H+ + (S)-lactaldehyde + NADH ⇌ (S)-propane-1,2-diol + NAD+  (cytosol)
   Genes: (HMPREF9540_RS04845 or WP_000013603.1) or (HMPREF9540_RS04845 or WP_000013603.1)

17. Phosphoglycolate Phosphatase (PGLYCP), EC 3.1.3.18
   2-phosphonatoglycolate(3-) + H2O → glycolate + phosphate  (cytosol)
   Genes: HMPREF9540_RS09050 or WP_000032691.1

18. (R,R)-tartrate carboxy-lyase (D-glycerate-forming), irreversible (TARCGLYLi)
   H+ + L-tartrate → CO2 + D-glycerate  (cytosol)
   Genes: HMPREF9540_RS16010 and HMPREF9540_RS16010

19. L(+)-tartrate dehydratase (TARTD), EC 4.2.1.32
   L-tartrate → H2O + Oxaloacetate  (cytosol)
   Genes: HMPREF9540_RS16975 or HMPREF9540_RS16970

20. tartrate dehydrogenase (TARTRDH), EC 1.1.1.93
   NAD+ + L-tartrate ⇌ H+ + NADH + Oxaloglycolate  (cytosol)
   Genes: (HMPREF9540_RS16010 and HMPREF9540_RS16010) or (WP_000978500.1 or HMPREF9540_RS16010)

21. meso-Tartaric acid:NAD+ oxidoreductase (TARTRDH2), EC 1.1.1.93
   NAD+ + meso-Tartrate ⇌ H+ + NADH + Oxaloglycolate  (cytosol)
   Genes: (HMPREF9540_RS16010 and HMPREF9540_RS16010) or (HMPREF9540_RS16010 or WP_000978500.1)

Genes: HMPREF9540_RS12125, HMPREF9540_RS18695, HMPREF9540_RS18710, HMPREF9540_RS18705, HMPREF9540_RS18700, HMPREF9540_RS14690, HMPREF9540_RS10070, HMPREF9540_RS10075, HMPREF9540_RS10085, HMPREF9540_RS10080, HMPREF9540_RS10065, HMPREF9540_RS13075, HMPREF9540_RS21625, HMPREF9540_RS06730, WP_001096873.1, WP_000183978.1, WP_001065570.1, WP_000115945.1, WP_000153502.1, WP_001075690.1, 749537.3.554_44.peg, 749537.3.747_45.peg, HMPREF9540_RS14540, WP_000789751.1, HMPREF9540_RS00730, HMPREF9540_RS18850, HMPREF9540_RS18845, HMPREF9540_RS0122490, HMPREF9540_RS09515, HMPREF9540_RS09785, WP_000943556.1, HMPREF9540_RS04845, WP_000013603.1, HMPREF9540_RS09050, WP_000032691.1, HMPREF9540_RS16010, HMPREF9540_RS16975, HMPREF9540_RS16970, WP_000978500.1, HMPREF9540_RS19900, WP_000765840.1, HMPREF9540_RS09780, WP_001303675.1